1886.0 (lanl/friendlyNets): Naphthalene degradation
Organism: Streptomyces albidoflavus
3 reactions and 2 genes.
The model file names no subsystems; reactions are grouped by the subsystem or pathway that their identifiers have in BiGG, VMH, KEGG or MetaCyc, so a group may be only a fragment of its pathway.

1. salicylate,NADH:oxygen oxidoreductase (1-hydroxylating,decarboxylating) (rxn04724_c0), EC 1.14.13.1
   3-Methylsalicylate + NADH + O2 + 2 H+ => 3-Methylcatechol + H2O + NAD + CO2  (cytosol)
   Genes: QXQ23255.1 or QXQ24577.1

2. salicylate,NADH:oxygen oxidoreductase (1-hydroxylating,decarboxylating) (rxn04748_c0), EC 1.14.13.1
   m-Cresotic acid + NADH + O2 + 2 H+ => 4-Methylcatechol + H2O + NAD + CO2  (cytosol)
   Genes: QXQ23255.1 or QXQ24577.1

3. salicylate,NADH:oxygen oxidoreductase (1-hydroxylating,decarboxylating) (rxn04745_c0), EC 1.14.13.1
   4-Hydroxymethylsalicylate + NADH + O2 + 2 H+ => 4-Hydroxymethylcatechol + H2O + NAD + CO2  (cytosol)
   Genes: QXQ23255.1 or QXQ24577.1